Path2Models BMID000000141120: Pyrimidine metabolism
Organism: Roseobacter litoralis (strain ATCC 49566 / DSM 6996 / JCM 21268 / NBRC 15278 / OCh 149)
66 reactions and 76 genes.
The model assigns no subsystems; reactions are grouped by the KEGG pathway of their KEGG reaction, so a group may be only a fragment of its pathway. Arrows are two-way because the pipeline did not curate directions.

1. ATP:UMP phosphotransferase, EC 2.7.4.14, 2.7.4.22, 2.7.4.25, 2.7.4.4
   UDP + ADP ⇌ ATP + UMP(2-)  (intracellular)
   Genes: RLO149_c019710 or RLO149_c005190 or MetaCyc_GJEH_519_MONOMER or MetaCyc_GJEH_1958_MONOMER

2. UMP:diphosphate phospho-alpha-D-ribosyltransferase, EC 2.4.2.9
   uracil + 5-phosphoribosyl diphosphate ⇌ diphosphate(3-) + UMP(2-)  (intracellular)
   Genes: RLO149_c004600 or MetaCyc_GJEH_460_MONOMER

3. Orotidine-5'-phosphate:diphosphate phospho-alpha-D-ribosyl-transferase, EC 2.4.2.10
   orotate + 5-phosphoribosyl diphosphate ⇌ diphosphate(3-) + orotidine 5'-phosphate(3-)  (intracellular)
   Genes: RLO149_c024570 or MetaCyc_GJEH_2441_MONOMER

4. orotidine-5'-phosphate carboxy-lyase (UMP-forming), EC 4.1.1.23
   H(+) + orotidine 5'-phosphate(3-) ⇌ CO(2) + UMP(2-)  (intracellular)
   Genes: RLO149_c038260 or MetaCyc_GJEH_3800_MONOMER

5. N-Carbamoyl-beta-alanine amidohydrolase, EC 3.5.1.6
   2 H(+) + H2O + N-carbamoyl-beta-alaninate ⇌ CO(2) + beta-alanine zwitterion + NH4(+)  (intracellular)

6. CTP aminohydrolase, EC 3.5.4.13
   H(+) + H2O + CTP(3-) ⇌ UTP (3-) + NH4(+)  (intracellular)
   Genes: RLO149_c023880

7. UTP:ammonia ligase (ADP-forming), EC 6.3.4.2
   2 H(+) + CTP(3-) + ADP + phosphate ⇌ UTP (3-) + NH4(+) + ATP  (intracellular)
   Genes: RLO149_c010010

8. Cytidine aminohydrolase, EC 3.5.4.5
   H(+) + H2O + cytidine ⇌ NH4(+) + uridine  (intracellular)
   Genes: RLO149_c004570 or MetaCyc_GJEH_457_MONOMER

9. dCTP aminohydrolase, EC 3.5.4.13, 3.5.4.14
   H(+) + H2O + dCTP(3-) ⇌ NH4(+) + dUTP(3-)  (intracellular)
   Genes: RLO149_c023880

10. dUTP nucleotidohydrolase, EC 3.6.1.19, 3.6.1.23
   H2O + dUTP(3-) ⇌ H(+) + diphosphate(3-) + dUMP  (intracellular)
   Genes: RLO149_c035790 or RLO149_c041740 or MetaCyc_GJEH_3559_MONOMER

11. ATP:dUMP phosphotransferase, EC 2.7.4.14, 2.7.4.22, 2.7.4.25, 2.7.4.4, 2.7.4.9, 2.7.4.-
   dUDP + ADP ⇌ dUMP + ATP  (intracellular)
   Genes: RLO149_c026630

12. ATP:deoxyuridine 5'-phosphotransferase, EC 2.7.1.21, 2.7.1.76
   H(+) + dUMP + ADP ⇌ ATP + 2'-deoxyuridine  (intracellular)
   Genes: RLO149_c026970 or MetaCyc_GJEH_2681_MONOMER

13. Deoxycytidine aminohydrolase, EC 3.5.4.14, 3.5.4.5
   H(+) + H2O + 2'-deoxycytidine ⇌ NH4(+) + 2'-deoxyuridine  (intracellular)
   Genes: RLO149_c004570

14. deoxyuridine:orthophosphate 2-deoxy-D-ribosyltransferase, EC 2.4.2.1, 2.4.2.2, 2.4.2.23, 2.4.2.4
   2'-deoxyuridine + phosphate ⇌ uracil + 2-deoxy-alpha-D-ribose 1-phosphate(2-)  (intracellular)
   Genes: RLO149_c030740 or RLO149_c004580 or RLO149_c031700 or MetaCyc_GJEH_458_MONOMER

15. thymidine:phosphate deoxy-alpha-D-ribosyltransferase, EC 2.4.2.2, 2.4.2.4
   thymidine + phosphate ⇌ thymine + 2-deoxy-alpha-D-ribose 1-phosphate(2-)  (intracellular)
   Genes: RLO149_c004580 or RLO149_c031700 or MetaCyc_GJEH_3154_MONOMER or MetaCyc_GJEH_458_MONOMER

16. 5,6-Dihydrothymine:NADP+ oxidoreductase, EC 1.3.1.2
   H(+) + thymine + NADPH ⇌ NADP(+) + 5,6-dihydrothymine  (intracellular)
   Genes: MetaCyc_GJEH_2318_MONOMER

17. 5,6-Dihydrothymine amidohydrolase, EC 3.5.2.2
   H2O + 5,6-dihydrothymine ⇌ H(+) + 3-ureido-isobutyrate  (intracellular)
   Genes: RLO149_c016980 or RLO149_c023310 or MetaCyc_GJEH_1686_MONOMER or MetaCyc_GJEH_3918_MONOMER or MetaCyc_GJEH_2315_MONOMER

18. NADPH:oxidized-thioredoxin oxidoreductase, EC 1.6.4.5, 1.8.1.9
   H(+) + thioredoxin disulfide + NADPH ⇌ thioredoxin + NADP(+)  (intracellular)
   Genes: RLO149_c027080 or RLO149_c043150 or MetaCyc_GJEH_2692_MONOMER

19. 5,6-Dihydrouracil:NADP+ oxidoreductase, EC 1.3.1.1, 1.3.1.2
   H(+) + uracil + NADPH ⇌ NADP(+) + 5,6-dihydrouracil  (intracellular)
   Genes: MetaCyc_GJEH_2318_MONOMER

20. 5,6-Dihydrouracil amidohydrolase, EC 3.5.2.2
   H2O + 5,6-dihydrouracil ⇌ H(+) + N-carbamoyl-beta-alaninate  (intracellular)
   Genes: RLO149_c016980 or RLO149_c023310 or MetaCyc_GJEH_1686_MONOMER or MetaCyc_GJEH_3918_MONOMER or MetaCyc_GJEH_2315_MONOMER

21. 2'-Deoxyuridine 5'-diphosphate:oxidized-thioredoxin 2'-oxidoreductase, EC 1.17.4.1
   thioredoxin + UDP ⇌ thioredoxin disulfide + H2O + dUDP  (intracellular)
   Genes: RLO149_c004110 or RLO149_c024150 or MetaCyc_GJEH_2399_MONOMER

22. ATP:dUDP phosphotransferase, EC 2.7.4.6
   H(+) + ATP + dUDP ⇌ dUTP(3-) + ADP  (intracellular)
   Genes: RLO149_c023400

23. 2'-Deoxycytidine diphosphate:oxidized-thioredoxin 2'-oxidoreductase, EC 1.17.4.1
   thioredoxin + CDP ⇌ thioredoxin disulfide + H2O + dCDP  (intracellular)
   Genes: RLO149_c004110 or RLO149_c024150

24. ATP:dCDP phosphotransferase, EC 2.7.4.6
   H(+) + ATP + dCDP ⇌ dCTP(3-) + ADP  (intracellular)
   Genes: RLO149_c023400 or MetaCyc_GJEH_2324_MONOMER

25. Deoxycytidine triphosphate:DNA deoxynucleotidyltransferase (DNA-directed), EC 2.7.7.7
   diphosphate(3-) + DNA ⇌ dCTP(3-) + DNA  (intracellular)
   Genes: RLO149_c000020 or RLO149_c002500 or RLO149_c003060 or RLO149_c004050 or RLO149_c022730 or RLO149_c023460 or RLO149_c026640 or RLO149_c039410 or RLO149_c041620 or RLO149_c042470

26. deoxythymidine triphosphate:DNA deoxynucleotidyltransferase (DNA-directed), EC 2.7.7.7
   diphosphate(3-) + DNA ⇌ dTTP(3-) + DNA  (intracellular)
   Genes: RLO149_c000020 or RLO149_c002500 or RLO149_c003060 or RLO149_c004050 or RLO149_c022730 or RLO149_c023460 or RLO149_c026640 or RLO149_c039410 or RLO149_c041620 or RLO149_c042470

27. ATP:dTDP phosphotransferase, EC 2.7.4.6
   H(+) + dTDP + ATP ⇌ dTTP(3-) + ADP  (intracellular)
   Genes: RLO149_c023400 or MetaCyc_GJEH_2324_MONOMER

28. ATP:dCMP phosphotransferase, EC 2.7.4.14, 2.7.4.25, 2.7.4.-
   dCDP + ADP ⇌ dCMP(2-) + ATP  (intracellular)
   Genes: RLO149_c005190 or MetaCyc_GJEH_519_MONOMER

29. 2'-Deoxycytidine 5'-monophosphate phosphohydrolase, EC 3.1.3.-, 3.1.3.5
   H2O + dCMP(2-) ⇌ 2'-deoxycytidine + phosphate  (intracellular)
   Genes: RLO149_c004790 or RLO149_c024690

30. dCDP nucleotidohydrolase, EC 3.6.1.12, 3.6.1.15, 3.6.1.19, 3.6.1.6, 3.6.1.9
   H2O + dCDP ⇌ H(+) + dCMP(2-) + phosphate  (intracellular)
   Genes: RLO149_c005190

31. uracil hydro-lyase (adding D-ribose 5-phosphate;pseudouridine-5'-phosphate-forming), EC 3.2.-.-, 4.2.1.70
   H2O + pseudouridine 5'-phosphate(2-) ⇌ uracil + D-ribose 5-phosphate  (intracellular)
   Genes: RLO149_c018170

32. Cytosine aminohydrolase, EC 3.5.4.1
   H(+) + H2O + cytosine ⇌ NH4(+) + uracil  (intracellular)
   Genes: MetaCyc_GJEH_2085_MONOMER or MetaCyc_GJEH_3469_MONOMER

33. Uridine:phosphate alpha-D-ribosyltransferase, EC 2.4.2.2, 2.4.2.3
   uridine + phosphate ⇌ uracil + alpha-D-ribose 1-phosphate(2-)  (intracellular)

34. 5,10-Methylenetetrahydrofolate:dUMP C-methyltransferase, EC 2.1.1.45
   (6R)-5,10-methylenetetrahydrofolate + dUMP ⇌ dTMP + dihydrofolate(2-)  (intracellular)
   Genes: RLO149_c009700 or MetaCyc_GJEH_965_MONOMER

35. ATP:dTMP phosphotransferase, EC 2.7.4.12, 2.7.4.9
   dTDP + ADP ⇌ dTMP + ATP  (intracellular)
   Genes: RLO149_c026630 or MetaCyc_GJEH_2647_MONOMER

36. Thymidylate 5'-phosphohydrolase, EC 3.1.3.35, 3.1.3.5
   H2O + dTMP ⇌ thymidine + phosphate  (intracellular)
   Genes: RLO149_c004790 or RLO149_c024690

37. ATP:thymidine 5'-phosphotransferase, EC 2.7.1.21
   H(+) + dTMP + ADP ⇌ ATP + thymidine  (intracellular)
   Genes: RLO149_c026970 or MetaCyc_GJEH_2681_MONOMER

38. UTP:RNA uridylyltransferase, EC 2.7.7.48, 2.7.7.52, 2.7.7.6
   diphosphate(3-) + A 3'-phosphopolynucleotide ⇌ UTP (3-) + A 3'-phosphopolynucleotide  (intracellular)
   Genes: RLO149_c004220 or RLO149_c004230 or RLO149_c033440 or RLO149_c034270

39. polyribonucleotide:phosphate uridylyltransferase, EC 2.7.7.8
   UDP + A 3'-phosphopolynucleotide ⇌ A 3'-phosphopolynucleotide + phosphate  (intracellular)
   Genes: RLO149_c039020

40. CTP:RNA cytidylyltransferase (DNA-directed), EC 2.7.7.48, 2.7.7.6
   A 3'-phosphopolynucleotide + CTP(3-) ⇌ diphosphate(3-) + A 3'-phosphopolynucleotide  (intracellular)
   Genes: RLO149_c004220 or RLO149_c004230 or RLO149_c033440 or RLO149_c034270

41. polyribonucleotide:phosphate cytidylyltransferase, EC 2.7.7.8
   CDP + A 3'-phosphopolynucleotide ⇌ A 3'-phosphopolynucleotide + phosphate  (intracellular)
   Genes: RLO149_c039020

42. Uridine triphosphate pyrophosphohydrolase, EC 3.1.3.31, 3.1.4.1, 3.6.1.19, 3.6.1.23, 3.6.1.8, 3.6.1.9
   H(+) + diphosphate(3-) + UMP(2-) ⇌ UTP (3-) + H2O  (intracellular)
   Genes: RLO149_c023620 or RLO149_c041740

43. ATP:UDP phosphotransferase, EC 2.7.4.6
   H(+) + UDP + ATP ⇌ UTP (3-) + ADP  (intracellular)
   Genes: RLO149_c023400 or MetaCyc_GJEH_2324_MONOMER

44. UTP:L-glutamine amido-ligase (ADP-forming), EC 6.3.4.2
   2 H(+) + CTP(3-) + ADP + L-glutamate + phosphate ⇌ UTP (3-) + H2O + ATP + L-glutamine zwitterion  (intracellular)
   Genes: RLO149_c010010 or MetaCyc_GJEH_996_MONOMER

45. hydrogen-carbonate:L-glutamine amido-ligase (ADP-forming, carbamate-phosphorylating), EC 6.3.5.5
   H2O + 2 ATP + L-glutamine zwitterion + bicarbonate ⇌ 2 H(+) + carbamoyl phosphate(2-) + 2 ADP + L-glutamate + phosphate  (intracellular)
   Genes: RLO149_c010590 or RLO149_c026920 or MetaCyc_GJEH_1053_MONOMER or MetaCyc_GJEH_2676_MONOMER

46. carbamoyl-phosphate:L-aspartate carbamoyltransferase, EC 2.1.3.2
   H(+) + N-carbamoyl-L-aspartate(2-) + phosphate ⇌ carbamoyl phosphate(2-) + L-aspartate(1-)  (intracellular)
   Genes: RLO149_c027840 or MetaCyc_GJEH_2768_MONOMER

47. UTP phosphohydrolase, EC 3.1.3.31, 3.1.3.8, 3.6.1.15, 3.6.1.28, 3.6.1.3, 3.6.1.39, 3.6.1.5, 3.6.1.6, 3.6.1.9, 3.6.3.44, 3.6.4.1, 3.6.4.12, 3.6.4.13, 3.6.4.2, 3.6.4.8, 3.6.4.9
   H(+) + H(+) + UDP + phosphate ⇌ UTP (3-) + H2O  (intracellular)

48. CTP diphosphohydrolase (diphosphate-forming), EC 3.6.1.-, 3.6.1.19, 3.6.1.8
   H2O + CTP(3-) ⇌ H(+) + diphosphate(3-) + CMP  (intracellular)
   Genes: RLO149_c023620

49. Uridine 5'-monophosphate phosphohydrolase, EC 3.1.3.1, 3.1.3.2, 3.1.3.25, 3.1.3.31, 3.1.3.5, 3.1.4.16
   H2O + UMP(2-) ⇌ uridine + phosphate  (intracellular)
   Genes: RLO149_c004790 or RLO149_c024690

50. GTP:uridine 5'-phosphotransferase, EC 2.7.1.48
   H(+) + uridine + GTP ⇌ H(+) + GDP(2-) + UMP(2-)  (intracellular)

51. GTP:cytidine 5'-phosphotransferase, EC 2.7.1.-, 2.7.1.48
   H(+) + cytidine + GTP ⇌ H(+) + GDP(2-) + CMP  (intracellular)

52. UDP-glucose glucophosphohydrolase, EC 3.6.1.45, 3.6.1.8, 3.6.1.9
   H2O + UDP-D-glucose(2-) ⇌ 2 H(+) + UMP(2-) + alpha-D-glucose 1-phosphate(2-)  (intracellular)
   Genes: RLO149_c023620

53. ATP:uridine 5'-phosphotransferase, EC 2.7.1.48
   H(+) + ADP + UMP(2-) ⇌ uridine + ATP  (intracellular)

54. UDP phosphohydrolase, EC 3.1.3.31, 3.6.1.15, 3.6.1.22, 3.6.1.42, 3.6.1.5, 3.6.1.6, 3.6.1.9, 3.6.4.9
   UDP + H2O ⇌ H(+) + UMP(2-) + phosphate  (intracellular)

55. (S)-dihydroorotate:fumarate oxidoreductase, EC 1.3.98.1
   orotate + succinate(2-) ⇌ (S)-dihydroorotate + fumarate(2-)  (intracellular)
   Genes: RLO149_c004770 or MetaCyc_GJEH_477_MONOMER

56. (S)-dihydroorotate amidohydrolase, EC 3.5.2.3
   H2O + (S)-dihydroorotate ⇌ H(+) + N-carbamoyl-L-aspartate(2-)  (intracellular)
   Genes: RLO149_c024560 or RLO149_c027860 or MetaCyc_GJEH_2440_MONOMER

57. (S)-dihydroorotate:quinone oxidoreductase, EC 1.3.5.2
   orotate + a quinol ⇌ a quinone + (S)-dihydroorotate  (intracellular)
   Genes: RLO149_c004770

58. (S)-dihydroorotate:NAD+ oxidoreductase, EC 1.3.1.14, 1.3.3.2, 1.3.99.11
   H(+) + NADH(2-) + orotate ⇌ (S)-dihydroorotate + NAD(+)  (intracellular)
   Genes: RLO149_c004770

59. Cytidine-5'-monophosphate phosphohydrolase, EC 3.1.3.1, 3.1.3.2, 3.1.3.5
   H2O + CMP ⇌ cytidine + phosphate  (intracellular)
   Genes: RLO149_c004790 or RLO149_c024690

60. ATP:cytidine 5'-phosphotransferase, EC 2.7.1.-, 2.7.1.48, 2.7.1.76
   H(+) + CMP + ADP ⇌ ATP + cytidine  (intracellular)

61. 2',3'-Cyclic UMP 3'-nucleotidohydrolase, EC 3.1.4.16
   H2O + 2',3'-cyclic UMP ⇌ H(+) + 3'-UMP  (intracellular)
   Genes: RLO149_c035240

62. 2',3'-Cyclic CMP 3'-nucleotidohydrolase, EC 3.1.4.16
   H2O + 2',3'-cyclic CMP ⇌ H(+) + 3'-CMP  (intracellular)
   Genes: RLO149_c035240

63. ATP:CDP phosphotransferase, EC 2.7.4.3, 2.7.4.6
   H(+) + CDP + ATP ⇌ CTP(3-) + ADP  (intracellular)
   Genes: RLO149_c023400 or MetaCyc_GJEH_2324_MONOMER

64. CTP phosphohydrolase, EC 3.1.3.2, 3.1.3.8, 3.1.4.16, 3.1.4.37, 3.6.1.15, 3.6.1.28, 3.6.1.3, 3.6.1.5, 3.6.1.6, 3.6.1.9, 3.6.3.44, 3.6.4.1, 3.6.4.12, 3.6.4.13, 3.6.4.2, 3.6.4.8, 3.6.4.9
   H2O + CTP(3-) ⇌ H(+) + CDP + phosphate  (intracellular)

65. ATP:CMP phosphotransferase, EC 2.7.4.14, 2.7.4.25, 2.7.4.3
   CDP + ADP ⇌ ATP + CMP  (intracellular)
   Genes: RLO149_c005190 or MetaCyc_GJEH_519_MONOMER

66. CDP phosphohydrolase, EC 3.1.3.2, 3.1.3.31, 3.1.4.16, 3.1.4.37, 3.6.1.15, 3.6.1.5, 3.6.1.6, 3.6.1.9, 3.6.4.9
   H2O + CDP ⇌ H(+) + CMP + phosphate  (intracellular)

Genes: RLO149_c004110, RLO149_c024150, MetaCyc_GJEH_2399_MONOMER, RLO149_c019710, RLO149_c005190, MetaCyc_GJEH_519_MONOMER, MetaCyc_GJEH_1958_MONOMER, RLO149_c010590, RLO149_c026920, MetaCyc_GJEH_1053_MONOMER, MetaCyc_GJEH_2676_MONOMER, RLO149_c027840, MetaCyc_GJEH_2768_MONOMER, RLO149_c024560, RLO149_c027860, MetaCyc_GJEH_2440_MONOMER, RLO149_c004770, MetaCyc_GJEH_477_MONOMER, RLO149_c024570, MetaCyc_GJEH_2441_MONOMER, RLO149_c039020, RLO149_c004220, RLO149_c004230, RLO149_c033440, RLO149_c034270, RLO149_c023400, MetaCyc_GJEH_2324_MONOMER, RLO149_c023880, RLO149_c010010, MetaCyc_GJEH_996_MONOMER, RLO149_c004600, MetaCyc_GJEH_460_MONOMER, RLO149_c004790, RLO149_c024690, RLO149_c016980, RLO149_c023310, MetaCyc_GJEH_1686_MONOMER, MetaCyc_GJEH_3918_MONOMER, MetaCyc_GJEH_2315_MONOMER, RLO149_c004570, MetaCyc_GJEH_457_MONOMER, RLO149_c027080, RLO149_c043150, MetaCyc_GJEH_2692_MONOMER, RLO149_c000020, RLO149_c002500, RLO149_c003060, RLO149_c004050, RLO149_c022730, RLO149_c023460, RLO149_c026640, RLO149_c039410, RLO149_c041620, RLO149_c042470, RLO149_c035790, RLO149_c041740, MetaCyc_GJEH_3559_MONOMER, RLO149_c026630, RLO149_c026970, MetaCyc_GJEH_2681_MONOMER, RLO149_c030740, RLO149_c004580, RLO149_c031700, MetaCyc_GJEH_458_MONOMER, RLO149_c009700, MetaCyc_GJEH_965_MONOMER, MetaCyc_GJEH_2647_MONOMER, MetaCyc_GJEH_3154_MONOMER, RLO149_c038260, MetaCyc_GJEH_3800_MONOMER, RLO149_c023620, RLO149_c035240, RLO149_c018170, MetaCyc_GJEH_2318_MONOMER, MetaCyc_GJEH_2085_MONOMER, MetaCyc_GJEH_3469_MONOMER